One subsystem of ecModel_batch (SysBioChalmers/EnzymeConstrained_humanModels), a genome-scale metabolic model of Homo sapiens: 1202 reactions (part 2 of 4).

430. (reversible)
   guanine [boundary] -> guanine [extracellular]

431. HMR_9358
   hypoxanthine [extracellular] -> hypoxanthine [boundary]

432. (reversible)
   hypoxanthine [boundary] -> hypoxanthine [extracellular]

433. HMR_9359
   IDP [extracellular] -> IDP [boundary]

434. (reversible)
   IDP [boundary] -> IDP [extracellular]

435. HMR_9360
   IMP [extracellular] -> IMP [boundary]

436. (reversible)
   IMP [boundary] -> IMP [extracellular]

437. HMR_9361
   inositol [extracellular] -> inositol [boundary]

438. (reversible)
   inositol [boundary] -> inositol [extracellular]

439. HMR_9362
   inosine [extracellular] -> inosine [boundary]

440. (reversible)
   inosine [boundary] -> inosine [extracellular]

441. HMR_9363
   cystine [extracellular] -> cystine [boundary]

442. (reversible)
   cystine [boundary] -> cystine [extracellular]

443. HMR_9364
   leukotriene A4 [extracellular] -> leukotriene A4 [boundary]

444. (reversible)
   leukotriene A4 [boundary] -> leukotriene A4 [extracellular]

445. HMR_9365
   leukotriene B4 [extracellular] -> leukotriene B4 [boundary]

446. (reversible)
   leukotriene B4 [boundary] -> leukotriene B4 [extracellular]

447. HMR_9366
   leukotriene C4 [extracellular] -> leukotriene C4 [boundary]

448. (reversible)
   leukotriene C4 [boundary] -> leukotriene C4 [extracellular]

449. HMR_9367
   LTD4 [extracellular] -> LTD4 [boundary]

450. (reversible)
   LTD4 [boundary] -> LTD4 [extracellular]

451. HMR_9370
   maltose [extracellular] -> maltose [boundary]

452. (reversible)
   maltose [boundary] -> maltose [extracellular]

453. HMR_9372
   methanol [extracellular] -> methanol [boundary]

454. (reversible)
   methanol [boundary] -> methanol [extracellular]

455. HMR_9378
   nicotinamide [extracellular] -> nicotinamide [boundary]

456. (reversible)
   nicotinamide [boundary] -> nicotinamide [extracellular]

457. HMR_9383
   O2- [extracellular] -> O2- [boundary]

458. (reversible)
   O2- [boundary] -> O2- [extracellular]

459. HMR_9386
   hydroxide [extracellular] -> hydroxide [boundary]

460. (reversible)
   hydroxide [boundary] -> hydroxide [extracellular]

461. HMR_9394
   D-proline [extracellular] -> D-proline [boundary]

462. (reversible)
   D-proline [boundary] -> D-proline [extracellular]

463. HMR_9395
   prostaglandin D2 [extracellular] -> prostaglandin D2 [boundary]

464. (reversible)
   prostaglandin D2 [boundary] -> prostaglandin D2 [extracellular]

465. HMR_9396
   prostaglandin E1 [extracellular] -> prostaglandin E1 [boundary]

466. (reversible)
   prostaglandin E1 [boundary] -> prostaglandin E1 [extracellular]

467. HMR_9397
   prostaglandin E2 [extracellular] -> prostaglandin E2 [boundary]

468. (reversible)
   prostaglandin E2 [boundary] -> prostaglandin E2 [extracellular]

469. HMR_9398
   prostaglandin F2alpha [extracellular] -> prostaglandin F2alpha [boundary]

470. (reversible)
   prostaglandin F2alpha [boundary] -> prostaglandin F2alpha [extracellular]

471. HMR_9399
   pyridoxamine [extracellular] -> pyridoxamine [boundary]

472. (reversible)
   pyridoxamine [boundary] -> pyridoxamine [extracellular]

473. HMR_9404
   retinoate [extracellular] -> retinoate [boundary]

474. (reversible)
   retinoate [boundary] -> retinoate [extracellular]

475. HMR_9411
   sphingosine-1-phosphate [extracellular] -> sphingosine-1-phosphate [boundary]

476. (reversible)
   sphingosine-1-phosphate [boundary] -> sphingosine-1-phosphate [extracellular]

477. HMR_9412
   serotonin [extracellular] -> serotonin [boundary]

478. (reversible)
   serotonin [boundary] -> serotonin [extracellular]

479. HMR_9416
   sucrose [extracellular] -> sucrose [boundary]

480. (reversible)
   sucrose [boundary] -> sucrose [extracellular]

481. HMR_9418
   taurine [extracellular] -> taurine [boundary]

482. (reversible)
   taurine [boundary] -> taurine [extracellular]

483. HMR_9421
   THF [extracellular] -> THF [boundary]

484. (reversible)
   THF [boundary] -> THF [extracellular]

485. HMR_9422
   thymine [extracellular] -> thymine [boundary]

486. (reversible)
   thymine [boundary] -> thymine [extracellular]

487. HMR_9423
   thymidine [extracellular] -> thymidine [boundary]

488. (reversible)
   thymidine [boundary] -> thymidine [extracellular]

489. HMR_9424
   thyroxine [extracellular] -> thyroxine [boundary]

490. (reversible)
   thyroxine [boundary] -> thyroxine [extracellular]

491. HMR_9426
   trehalose [extracellular] -> trehalose [boundary]

492. (reversible)
   trehalose [boundary] -> trehalose [extracellular]

493. HMR_9427
   triiodothyronine [extracellular] -> triiodothyronine [boundary]

494. (reversible)
   triiodothyronine [boundary] -> triiodothyronine [extracellular]

495. HMR_9430
   testosterone glucuronide [extracellular] -> testosterone glucuronide [boundary]

496. (reversible)
   testosterone glucuronide [boundary] -> testosterone glucuronide [extracellular]

497. HMR_9436
   UMP [extracellular] -> UMP [boundary]

498. (reversible)
   UMP [boundary] -> UMP [extracellular]

499. HMR_9437
   uracil [extracellular] -> uracil [boundary]

500. (reversible)
   uracil [boundary] -> uracil [extracellular]

501. HMR_9438
   urea [extracellular] -> urea [boundary]

502. (reversible)
   urea [boundary] -> urea [extracellular]

503. HMR_9439
   uridine [extracellular] -> uridine [boundary]

504. (reversible)
   uridine [boundary] -> uridine [extracellular]

505. HMR_9440
   UTP [extracellular] -> UTP [boundary]

506. (reversible)
   UTP [boundary] -> UTP [extracellular]

507. HMR_9441
   vitamin D2 [extracellular] -> vitamin D2 [boundary]

508. (reversible)
   vitamin D2 [boundary] -> vitamin D2 [extracellular]

509. HMR_9445
   16-hydroxyhexadecanoic acid [extracellular] -> 16-hydroxyhexadecanoic acid [boundary]

510. (reversible)
   16-hydroxyhexadecanoic acid [boundary] -> 16-hydroxyhexadecanoic acid [extracellular]

511. HMR_9447
   galactosylglycerol [extracellular] -> galactosylglycerol [boundary]

512. (reversible)
   galactosylglycerol [boundary] -> galactosylglycerol [extracellular]

513. HMR_9448
   maltodecaose [extracellular] -> maltodecaose [boundary]

514. (reversible)
   maltodecaose [boundary] -> maltodecaose [extracellular]

515. HMR_9450
   XTP [extracellular] -> XTP [boundary]

516. (reversible)
   XTP [boundary] -> XTP [extracellular]

517. HMR_9453
   etiocholanolone [extracellular] -> etiocholanolone [boundary]

518. (reversible)
   etiocholanolone [boundary] -> etiocholanolone [extracellular]

519. HMR_9456
   ADP-glucose [extracellular] -> ADP-glucose [boundary]

520. (reversible)
   ADP-glucose [boundary] -> ADP-glucose [extracellular]

521. HMR_9457
   ADP-mannose [extracellular] -> ADP-mannose [boundary]

522. (reversible)
   ADP-mannose [boundary] -> ADP-mannose [extracellular]

523. HMR_9460
   creatinine [extracellular] -> creatinine [boundary]

524. (reversible)
   creatinine [boundary] -> creatinine [extracellular]

525. HMR_9462
   hyodeoxycholate [extracellular] -> hyodeoxycholate [boundary]

526. (reversible)
   hyodeoxycholate [boundary] -> hyodeoxycholate [extracellular]

527. HMR_9682
   4-nitrophenyl-phosphate [extracellular] -> 4-nitrophenyl-phosphate [boundary]

528. (reversible)
   4-nitrophenyl-phosphate [boundary] -> 4-nitrophenyl-phosphate [extracellular]

529. HMR_9683
   5-L-gamma-glutamyl [extracellular] -> 5-L-gamma-glutamyl [boundary]

530. (reversible)
   5-L-gamma-glutamyl [boundary] -> 5-L-gamma-glutamyl [extracellular]

531. HMR_9685
   D-glucitol [extracellular] -> D-glucitol [boundary]

532. (reversible)
   D-glucitol [boundary] -> D-glucitol [extracellular]

533. HMR_9702
   coproporphyrin III [extracellular] -> coproporphyrin III [boundary]

534. (reversible)
   coproporphyrin III [boundary] -> coproporphyrin III [extracellular]

535. Exchange of Adrenic Acid
   adrenic acid [extracellular] -> adrenic acid [boundary]

536. Exchange of Adrenic Acid  (reversible)
   adrenic acid [boundary] -> adrenic acid [extracellular]

537. Exchange of Arachidate
   eicosanoate [extracellular] -> eicosanoate [boundary]

538. Exchange of Arachidate (reversible)
   eicosanoate [boundary] -> eicosanoate [extracellular]

539. Exchange of Nc20:4
   arachidonate [extracellular] -> arachidonate [boundary]

540. Exchange of Nc20:4  (reversible)
   arachidonate [boundary] -> arachidonate [extracellular]

541. Exchange of Clupanodonic Acid (Docosapentaenoic (N-3))
   DPA [extracellular] -> DPA [boundary]

542. Exchange of Clupanodonic Acid (Docosapentaenoic (N-3))  (reversible)
   DPA [boundary] -> DPA [extracellular]

543. Exchange of Nc22:6
   DHA [extracellular] -> DHA [boundary]

544. Exchange of Nc22:6  (reversible)
   DHA [boundary] -> DHA [extracellular]

545. Exchange of Docosa-4, 7, 10, 13, 16-Pentaenoic Acid (N-6)
   (4Z,7Z,10Z,13Z,16Z)-DPA [extracellular] -> (4Z,7Z,10Z,13Z,16Z)-DPA [boundary]

546. Exchange of Docosa-4, 7, 10, 13, 16-Pentaenoic Acid (N-6)  (reversible)
   (4Z,7Z,10Z,13Z,16Z)-DPA [boundary] -> (4Z,7Z,10Z,13Z,16Z)-DPA [extracellular]

547. Exchange of Dihomo-Gamma-Linolenic Acid (N-6)
   dihomo-gamma-linolenate [extracellular] -> dihomo-gamma-linolenate [boundary]

548. Exchange of Dihomo-Gamma-Linolenic Acid (N-6)  (reversible)
   dihomo-gamma-linolenate [boundary] -> dihomo-gamma-linolenate [extracellular]

549. Exchange of Eicosatetranoic Acid
   omega-3-arachidonic acid [extracellular] -> omega-3-arachidonic acid [boundary]

550. Exchange of Eicosatetranoic Acid  (reversible)
   omega-3-arachidonic acid [boundary] -> omega-3-arachidonic acid [extracellular]

551. Exchange of Elaidic Acid
   elaidate [extracellular] -> elaidate [boundary]

552. Exchange of Elaidic Acid  (reversible)
   elaidate [boundary] -> elaidate [extracellular]

553. Exchange of Glycogen, Structure 2 (Glycogenin-1, 6-{7[1, 4-Glc], 4[1, 4-Glc]})
   glycogenin G4G7 [extracellular] -> glycogenin G4G7 [boundary]

554. Exchange of Glycogen, Structure 2 (Glycogenin-1, 6-{7[1, 4-Glc], 4[1, 4-Glc]})  (reversible)
   glycogenin G4G7 [boundary] -> glycogenin G4G7 [extracellular]

555. Exchange of Glycogen, Structure 4 (Glycogenin-1, 6-{2[1, 4-Glc], [1, 4-Glc]})
   Glycogen, Structure 4 (Glycogenin-1,6-{2[1,4-Glc], [1,4-Glc]}) [extracellular] -> Glycogen, Structure 4 (Glycogenin-1,6-{2[1,4-Glc], [1,4-Glc]}) [boundary]

556. Exchange of Glycogen, Structure 4 (Glycogenin-1, 6-{2[1, 4-Glc], [1, 4-Glc]}) (reversible)
   Glycogen, Structure 4 (Glycogenin-1,6-{2[1,4-Glc], [1,4-Glc]}) [boundary] -> Glycogen, Structure 4 (Glycogenin-1,6-{2[1,4-Glc], [1,4-Glc]}) [extracellular]

557. Exchange of Hexadecanoate (N-C16:0)
   palmitate [extracellular] -> palmitate [boundary]

558. Exchange of Hexadecanoate (N-C16:0)  (reversible)
   palmitate [boundary] -> palmitate [extracellular]

559. Exchange of Hexadecenoate (N-C16:1)
   palmitolate [extracellular] -> palmitolate [boundary]

560. Exchange of Hexadecenoate (N-C16:1) (reversible)
   palmitolate [boundary] -> palmitolate [extracellular]

561. Exchange of Hexacosanoate (N-C26:0)
   cerotic acid [extracellular] -> cerotic acid [boundary]

562. Exchange of Hexacosanoate (N-C26:0)  (reversible)
   cerotic acid [boundary] -> cerotic acid [extracellular]

563. Exchange of Histamine
   histamine [extracellular] -> histamine [boundary]

564. Exchange of Histamine  (reversible)
   histamine [boundary] -> histamine [extracellular]

565. Exchange of Heptadecanoate
   margaric acid [extracellular] -> margaric acid [boundary]

566. Exchange of Heptadecanoate  (reversible)
   margaric acid [boundary] -> margaric acid [extracellular]

567. Exchange of Lignoceric Acid
   lignocerate [extracellular] -> lignocerate [boundary]

568. Exchange of Lignoceric Acid  (reversible)
   lignocerate [boundary] -> lignocerate [extracellular]

569. Exchange of Linoelaidic Acid
   (6Z,9Z)-octadecadienoic acid [extracellular] -> (6Z,9Z)-octadecadienoic acid [boundary]

570. Exchange of Linoelaidic Acid  (reversible)
   (6Z,9Z)-octadecadienoic acid [boundary] -> (6Z,9Z)-octadecadienoic acid [extracellular]

571. Exchange of Gamma-Linolenic Acid
   gamma-linolenate [extracellular] -> gamma-linolenate [boundary]

572. Exchange of Gamma-Linolenic Acid  (reversible)
   gamma-linolenate [boundary] -> gamma-linolenate [extracellular]

573. Exchange of Lysophosphatidylcholine
   2-lysolecithin pool [extracellular] -> 2-lysolecithin pool [boundary]

574. Exchange of Lysophosphatidylcholine (reversible)
   2-lysolecithin pool [boundary] -> 2-lysolecithin pool [extracellular]

575. Exchange of Nervonic Acid
   nervonic acid [extracellular] -> nervonic acid [boundary]

576. Exchange of Nervonic Acid  (reversible)
   nervonic acid [boundary] -> nervonic acid [extracellular]

577. Exchange of Octadecanoate (N-C18:0)
   stearate [extracellular] -> stearate [boundary]

578. Exchange of Octadecanoate (N-C18:0) (reversible)
   stearate [boundary] -> stearate [extracellular]

579. Exchange of Octadecenoate (N-C18:1)
   oleate [extracellular] -> oleate [boundary]

580. Exchange of Octadecenoate (N-C18:1)  (reversible)
   oleate [boundary] -> oleate [extracellular]

581. Exchange of Phosphatidylcholine (Homo Sapiens)
   PC-LD pool [extracellular] -> PC-LD pool [boundary]

582. Exchange of Phosphatidylcholine (Homo Sapiens)  (reversible)
   PC-LD pool [boundary] -> PC-LD pool [extracellular]

583. Exchange of Phytanic Acid
   Phytanate [extracellular] -> Phytanate [boundary]

584. Exchange of Phytanic Acid  (reversible)
   Phytanate [boundary] -> Phytanate [extracellular]

585. Exchange of Phosphatidylserine (Homo Sapiens)
   PS-LD pool [extracellular] -> PS-LD pool [boundary]

586. Exchange of Phosphatidylserine (Homo Sapiens)  (reversible)
   PS-LD pool [boundary] -> PS-LD pool [extracellular]

587. Exchange of Pentadecanoate
   pentadecylic acid [extracellular] -> pentadecylic acid [boundary]

588. Exchange of Pentadecanoate  (reversible)
   pentadecylic acid [boundary] -> pentadecylic acid [extracellular]

589. Exchange of Stearidonic Acid
   stearidonic acid [extracellular] -> stearidonic acid [boundary]

590. Exchange of Stearidonic Acid  (reversible)
   stearidonic acid [boundary] -> stearidonic acid [extracellular]

591. Exchange of Triacylglycerol (Homo Sapiens)
   TAG-VLDL pool [extracellular] -> TAG-VLDL pool [boundary]

592. Exchange of Triacylglycerol (Homo Sapiens)  (reversible)
   TAG-VLDL pool [boundary] -> TAG-VLDL pool [extracellular]

593. Exchange of Tetracosahexaenoic Acid, N-3
   (6Z,9Z,12Z,15Z,18Z,21Z)-THA [extracellular] -> (6Z,9Z,12Z,15Z,18Z,21Z)-THA [boundary]

594. Exchange of Tetracosahexaenoic Acid, N-3  (reversible)
   (6Z,9Z,12Z,15Z,18Z,21Z)-THA [boundary] -> (6Z,9Z,12Z,15Z,18Z,21Z)-THA [extracellular]

595. Exchange of Tetracosapentaenoic Acid, N-3
   (9Z,12Z,15Z,18Z,21Z)-TPA [extracellular] -> (9Z,12Z,15Z,18Z,21Z)-TPA [boundary]

596. Exchange of Tetracosapentaenoic Acid, N-3  (reversible)
   (9Z,12Z,15Z,18Z,21Z)-TPA [boundary] -> (9Z,12Z,15Z,18Z,21Z)-TPA [extracellular]

597. Exchange of Tetracosapentaenoic Acid, N-6
   (6Z,9Z,12Z,15Z,18Z)-TPA [extracellular] -> (6Z,9Z,12Z,15Z,18Z)-TPA [boundary]

598. Exchange of Tetracosapentaenoic Acid, N-6  (reversible)
   (6Z,9Z,12Z,15Z,18Z)-TPA [boundary] -> (6Z,9Z,12Z,15Z,18Z)-TPA [extracellular]

599. Exchange of Tetracosatetraenoic Acid N-6
   (9Z,12Z,15Z,18Z)-TTA [extracellular] -> (9Z,12Z,15Z,18Z)-TTA [boundary]

600. Exchange of Tetracosatetraenoic Acid N-6  (reversible)
   (9Z,12Z,15Z,18Z)-TTA [boundary] -> (9Z,12Z,15Z,18Z)-TTA [extracellular]

601. Exchange of Timnodonic Acid
   EPA [extracellular] -> EPA [boundary]

602. Exchange of Timnodonic Acid  (reversible)
   EPA [boundary] -> EPA [extracellular]

603. Exchange of Tetradecanoate (N-C14:0)
   myristic acid [extracellular] -> myristic acid [boundary]

604. Exchange of Tetradecanoate (N-C14:0) (reversible)
   myristic acid [boundary] -> myristic acid [extracellular]

605. Exchange of Vaccenic Acid
   cis-vaccenic acid [extracellular] -> cis-vaccenic acid [boundary]

606. Exchange of Vaccenic Acid  (reversible)
   cis-vaccenic acid [boundary] -> cis-vaccenic acid [extracellular]

607. Exchange of Cholesterol Ester (from FullR2)
   cholesterol-ester pool [extracellular] -> cholesterol-ester pool [boundary]

608. Exchange of Cholesterol Ester (from FullR2)  (reversible)
   cholesterol-ester pool [boundary] -> cholesterol-ester pool [extracellular]

609. Exchange of CTP
   CTP [extracellular] -> CTP [boundary]

610. Exchange of CTP (reversible)
   CTP [boundary] -> CTP [extracellular]

611. Exchange of dGMP
   dGMP [extracellular] -> dGMP [boundary]

612. Exchange of dGMP (reversible)
   dGMP [boundary] -> dGMP [extracellular]

613. Exchange of dGTP
   dGTP [extracellular] -> dGTP [boundary]

614. Exchange of dGTP (reversible)
   dGTP [boundary] -> dGTP [extracellular]

615. Exchange of Glycerone
   glycerone [extracellular] -> glycerone [boundary]

616. Exchange of Glycerone (reversible)
   glycerone [boundary] -> glycerone [extracellular]

617. Exchange of Glycerone Phosphate
   DHAP [extracellular] -> DHAP [boundary]

618. Exchange of Glycerone Phosphate (reversible)
   DHAP [boundary] -> DHAP [extracellular]

619. Exchange of dTMP
   dTMP [extracellular] -> dTMP [boundary]

620. Exchange of dTMP (reversible)
   dTMP [boundary] -> dTMP [extracellular]

621. Exchange of dTTP
   dTTP [extracellular] -> dTTP [boundary]

622. Exchange of dTTP (reversible)
   dTTP [boundary] -> dTTP [extracellular]

623. Exchange of Alpha-D-Glucose 1-Phosphate
   glucose-1-phosphate [extracellular] -> glucose-1-phosphate [boundary]

624. Exchange of Alpha-D-Glucose 1-Phosphate (reversible)
   glucose-1-phosphate [boundary] -> glucose-1-phosphate [extracellular]

625. Exchange of Gamma-Glutamyl-Beta-Cyanoalanine
   gamma-glutamyl-beta-cyanoalanine [extracellular] -> gamma-glutamyl-beta-cyanoalanine [boundary]

626. Exchange of Gamma-Glutamyl-Beta-Cyanoalanine (reversible)
   gamma-glutamyl-beta-cyanoalanine [boundary] -> gamma-glutamyl-beta-cyanoalanine [extracellular]

627. Exchange of Uroporphyrinogeni
   uroporphyrinogen I [extracellular] -> uroporphyrinogen I [boundary]

628. Exchange of Uroporphyrinogeni (reversible)
   uroporphyrinogen I [boundary] -> uroporphyrinogen I [extracellular]

629. Exchange of Coproporphyrinogeni
   coproporphyrinogen I [extracellular] -> coproporphyrinogen I [boundary]

630. Exchange of Coproporphyrinogeni (reversible)
   coproporphyrinogen I [boundary] -> coproporphyrinogen I [extracellular]

631. Exchange of Gamma-Glutamyl-3-Aminopropiononitrile
   gamma-glutamyl-3-aminopropiononitrile [extracellular] -> gamma-glutamyl-3-aminopropiononitrile [boundary]

632. Exchange of Gamma-Glutamyl-3-Aminopropiononitrile (reversible)
   gamma-glutamyl-3-aminopropiononitrile [boundary] -> gamma-glutamyl-3-aminopropiononitrile [extracellular]

633. Exchange of Gm2-Pool
   GM2 [extracellular] -> GM2 [boundary]

634. Exchange of Gm2-Pool (reversible)
   GM2 [boundary] -> GM2 [extracellular]

635. Exchange of Gm1-Pool
   GM1 [extracellular] -> GM1 [boundary]

636. Exchange of Gm1-Pool (reversible)
   GM1 [boundary] -> GM1 [extracellular]

637. Exchange of 5-O-Phosphonato-Alpha-D-Ribofuranosyl Diphosphate
   PRPP [extracellular] -> PRPP [boundary]

638. Exchange of 5-O-Phosphonato-Alpha-D-Ribofuranosyl Diphosphate (reversible)
   PRPP [boundary] -> PRPP [extracellular]

639. Exchange of [ (2R, 3S, 4R, 5R)-5- (2, 4-Dioxo-1, 2, 3, 4-Tetrahydropyrimidin-1-Yl)-3, 4-Dihydroxyoxolan-2-Yl]Methyl {[ (3R, 4S, 5S, 6R)-3, 4, 5-Trihydroxy-6- (Hydroxymethyl)Oxan-2-Yl Phosphonato]Oxy}Phosphonate
   UDP-glucose [extracellular] -> UDP-glucose [boundary]

640. Exchange of [ (2R, 3S, 4R, 5R)-5- (2, 4-Dioxo-1, 2, 3, 4-Tetrahydropyrimidin-1-Yl)-3, 4-Dihydroxyoxolan-2-Yl]Methyl {[ (3R, 4S, 5S, 6R)-3, 4, 5-Trihydroxy-6- (Hydroxymethyl)Oxan-2-Yl Phosphonato]Oxy}Phosphonate (reversible)
   UDP-glucose [boundary] -> UDP-glucose [extracellular]

641. Exchange of Prostaglandin H2
   prostaglandin H2 [extracellular] -> prostaglandin H2 [boundary]

642. Exchange of Prostaglandin H2  (reversible)
   prostaglandin H2 [boundary] -> prostaglandin H2 [extracellular]

643. Exchange of Prostaglandin I2
   prostaglandin I2 [extracellular] -> prostaglandin I2 [boundary]

644. Exchange of Prostaglandin I2  (reversible)
   prostaglandin I2 [boundary] -> prostaglandin I2 [extracellular]

645. Exchange of CDP
   CDP [extracellular] -> CDP [boundary]

646. Exchange of CDP  (reversible)
   CDP [boundary] -> CDP [extracellular]

647. Exchange of ({[ (2R, 3S, 5R)-3-Hydroxy-5- (5-Methyl-2, 4-Dioxo-1, 2, 3, 4-Tetrahydropyrimidin-1-Yl)Oxolan-2-Yl]Methyl Phosphonato}Oxy)Phosphonate
   dTDP [extracellular] -> dTDP [boundary]

648. Exchange of ({[ (2R, 3S, 5R)-3-Hydroxy-5- (5-Methyl-2, 4-Dioxo-1, 2, 3, 4-Tetrahydropyrimidin-1-Yl)Oxolan-2-Yl]Methyl Phosphonato}Oxy)Phosphonate  (reversible)
   dTDP [boundary] -> dTDP [extracellular]

649. Exchange of L-3-Cyanoalanine
   L-3-cyanoalanine [extracellular] -> L-3-cyanoalanine [boundary]

650. Exchange of L-3-Cyanoalanine  (reversible)
   L-3-cyanoalanine [boundary] -> L-3-cyanoalanine [extracellular]

651. Exchange of Antitrypsin
   antitrypsin [extracellular] -> antitrypsin [boundary]

652. Exchange of Antitrypsin  (reversible)
   antitrypsin [boundary] -> antitrypsin [extracellular]

653. Exchange of Apoa1
   apoA1 [extracellular] -> apoA1 [boundary]

654. Exchange of Apoa1  (reversible)
   apoA1 [boundary] -> apoA1 [extracellular]

655. Exchange of Prothrombin
   prothrombin [extracellular] -> prothrombin [boundary]

656. Exchange of Prothrombin  (reversible)
   prothrombin [boundary] -> prothrombin [extracellular]

657. Exchange of Chitobiose
   chitobiose [extracellular] -> chitobiose [boundary]

658. Exchange of Chitobiose  (reversible)
   chitobiose [boundary] -> chitobiose [extracellular]

659. Exchange of Chenodeoxycholate
   Chenodeoxycholate [extracellular] -> Chenodeoxycholate [boundary]

660. Exchange of Chenodeoxycholate  (reversible)
   Chenodeoxycholate [boundary] -> Chenodeoxycholate [extracellular]

661. Exchange of Tauroursodeoxycholate
   tauroursodeoxycholate [extracellular] -> tauroursodeoxycholate [boundary]

662. Exchange of Tauroursodeoxycholate  (reversible)
   tauroursodeoxycholate [boundary] -> tauroursodeoxycholate [extracellular]

663. Exchange of Glycoursodeoxycholate
   glycoursodeoxycholate [extracellular] -> glycoursodeoxycholate [boundary]

664. Exchange of Glycoursodeoxycholate  (reversible)
   glycoursodeoxycholate [boundary] -> glycoursodeoxycholate [extracellular]

665. Chenodeoxycholic acid 3-sulfate exchange
   sulfochenodeoxycholate [extracellular] -> sulfochenodeoxycholate [boundary]

666. Chenodeoxycholic acid 3-sulfate exchange (reversible)
   sulfochenodeoxycholate [boundary] -> sulfochenodeoxycholate [extracellular]

667. Exchange of Glutathionyl-Leuc4
   glutathionyl-leukotriene C4 [extracellular] -> glutathionyl-leukotriene C4 [boundary]

668. Exchange of Glutathionyl-Leuc4  (reversible)
   glutathionyl-leukotriene C4 [boundary] -> glutathionyl-leukotriene C4 [extracellular]

669. Exchange of S-Glutathionyl-2-4-Dinitrobenzene
   S-glutathionyl-2-4-dinitrobenzene [extracellular] -> S-glutathionyl-2-4-dinitrobenzene [boundary]

670. Exchange of S-Glutathionyl-2-4-Dinitrobenzene  (reversible)
   S-glutathionyl-2-4-dinitrobenzene [boundary] -> S-glutathionyl-2-4-dinitrobenzene [extracellular]

671. Exchange of S-Glutathionyl-Ethacrynic-Acid
   S-glutathionyl-ethacrynic acid [extracellular] -> S-glutathionyl-ethacrynic acid [boundary]

672. Exchange of S-Glutathionyl-Ethacrynic-Acid  (reversible)
   S-glutathionyl-ethacrynic acid [boundary] -> S-glutathionyl-ethacrynic acid [extracellular]

673. Exchange of Lithocholate
   lithocholate [extracellular] -> lithocholate [boundary]

674. Exchange of Lithocholate  (reversible)
   lithocholate [boundary] -> lithocholate [extracellular]

675. Ursodeoxycholic acid exchange
   ursodeoxycholate [extracellular] -> ursodeoxycholate [boundary]

676. Ursodeoxycholic acid exchange (reversible)
   ursodeoxycholate [boundary] -> ursodeoxycholate [extracellular]

677. Exchange of Sulfoglycolithocholate
   sulfoglycolithocholate [extracellular] -> sulfoglycolithocholate [boundary]

678. Exchange of Sulfoglycolithocholate  (reversible)
   sulfoglycolithocholate [boundary] -> sulfoglycolithocholate [extracellular]

679. Exchange of 2-[ (4R)-4-[ (1S, 2S, 5R, 7R, 10R, 11S, 14R, 15R)-2, 15-Dimethyl-5- (Sulfonatooxy)Tetracyclo[8.7.0.0^{2, 7}.0^{11, 15}]Heptadecan-14-Yl]Pentanamido]Ethane-1-Sulfonate
   sulfotaurolithocholate [extracellular] -> sulfotaurolithocholate [boundary]

680. Exchange of 2-[ (4R)-4-[ (1S, 2S, 5R, 7R, 10R, 11S, 14R, 15R)-2, 15-Dimethyl-5- (Sulfonatooxy)Tetracyclo[8.7.0.0^{2, 7}.0^{11, 15}]Heptadecan-14-Yl]Pentanamido]Ethane-1-Sulfonate  (reversible)
   sulfotaurolithocholate [boundary] -> sulfotaurolithocholate [extracellular]

681. Exchange of Reverse-Triiodthyronine
   reverse triiodthyronine [extracellular] -> reverse triiodthyronine [boundary]

682. Exchange of Reverse-Triiodthyronine  (reversible)
   reverse triiodthyronine [boundary] -> reverse triiodthyronine [extracellular]

683. Exchange of Prostaglandin A1
   prostaglandin A1 [extracellular] -> prostaglandin A1 [boundary]

684. Exchange of Prostaglandin A1  (reversible)
   prostaglandin A1 [boundary] -> prostaglandin A1 [extracellular]

685. Exchange of Prostaglandin-A2
   prostaglandin A2 [extracellular] -> prostaglandin A2 [boundary]

686. Exchange of Prostaglandin-A2  (reversible)
   prostaglandin A2 [boundary] -> prostaglandin A2 [extracellular]

687. Exchange of Prostaglandin-B1
   prostaglandin B1 [extracellular] -> prostaglandin B1 [boundary]

688. Exchange of Prostaglandin-B1  (reversible)
   prostaglandin B1 [boundary] -> prostaglandin B1 [extracellular]

689. Exchange of Prostaglandin-B2
   prostaglandin B2 [extracellular] -> prostaglandin B2 [boundary]

690. Exchange of Prostaglandin-B2  (reversible)
   prostaglandin B2 [boundary] -> prostaglandin B2 [extracellular]

691. Exchange of Prostaglandin C1
   prostaglandin C1 [extracellular] -> prostaglandin C1 [boundary]

692. Exchange of Prostaglandin C1  (reversible)
   prostaglandin C1 [boundary] -> prostaglandin C1 [extracellular]

693. Exchange of Prostaglandin-C2
   prostaglandin C2 [extracellular] -> prostaglandin C2 [boundary]

694. Exchange of Prostaglandin-C2  (reversible)
   prostaglandin C2 [boundary] -> prostaglandin C2 [extracellular]

695. Exchange of Prostaglandin-D1
   prostaglandin D1 [extracellular] -> prostaglandin D1 [boundary]

696. Exchange of Prostaglandin-D1  (reversible)
   prostaglandin D1 [boundary] -> prostaglandin D1 [extracellular]

697. Exchange of Prostaglandin-D3
   prostaglandin D3 [extracellular] -> prostaglandin D3 [boundary]

698. Exchange of Prostaglandin-D3  (reversible)
   prostaglandin D3 [boundary] -> prostaglandin D3 [extracellular]

699. Exchange of Prostaglandin-E3
   prostaglandin E3 [extracellular] -> prostaglandin E3 [boundary]

700. Exchange of Prostaglandin-E3  (reversible)
   prostaglandin E3 [boundary] -> prostaglandin E3 [extracellular]

701. Exchange of Prostaglandin-F1Alpha
   prostaglandin F1alpha [extracellular] -> prostaglandin F1alpha [boundary]

702. Exchange of Prostaglandin-F1Alpha  (reversible)
   prostaglandin F1alpha [boundary] -> prostaglandin F1alpha [extracellular]

703. Exchange of Prostaglandin-F2Beta
   prostaglandin F2beta [extracellular] -> prostaglandin F2beta [boundary]

704. Exchange of Prostaglandin-F2Beta  (reversible)
   prostaglandin F2beta [boundary] -> prostaglandin F2beta [extracellular]

705. Exchange of Prostaglandin-G2
   prostaglandin G2 [extracellular] -> prostaglandin G2 [boundary]

706. Exchange of Prostaglandin-G2  (reversible)
   prostaglandin G2 [boundary] -> prostaglandin G2 [extracellular]

707. Exchange of Malonyl Coenzyme A
   malonyl-CoA [extracellular] -> malonyl-CoA [boundary]

708. Exchange of Malonyl Coenzyme A  (reversible)
   malonyl-CoA [boundary] -> malonyl-CoA [extracellular]

709. Exchange of Arachidyl Coenzyme A
   eicosanoyl-CoA [extracellular] -> eicosanoyl-CoA [boundary]

710. Exchange of Arachidyl Coenzyme A  (reversible)
   eicosanoyl-CoA [boundary] -> eicosanoyl-CoA [extracellular]

711. Exchange of 3-Oxodocosanoyl Coenzyme A
   3-oxodocosanoyl-CoA [extracellular] -> 3-oxodocosanoyl-CoA [boundary]

712. Exchange of 3-Oxodocosanoyl Coenzyme A  (reversible)
   3-oxodocosanoyl-CoA [boundary] -> 3-oxodocosanoyl-CoA [extracellular]

713. Exchange of 2',3'-Cyclic UMP
   2,3-cyclic-UMP [extracellular] -> 2,3-cyclic-UMP [boundary]

714. Exchange of 2',3'-Cyclic UMP  (reversible)
   2,3-cyclic-UMP [boundary] -> 2,3-cyclic-UMP [extracellular]

715. Exchange of 3'-UMP
   3-UMP [extracellular] -> 3-UMP [boundary]

716. Exchange of 3'-UMP  (reversible)
   3-UMP [boundary] -> 3-UMP [extracellular]

717. Exchange of Kinetensin
   kinetensin [extracellular] -> kinetensin [boundary]

718. Exchange of Kinetensin  (reversible)
   kinetensin [boundary] -> kinetensin [extracellular]

719. Exchange of Kinetensin 1-8
   kinetensin 1-8 [extracellular] -> kinetensin 1-8 [boundary]

720. Exchange of Kinetensin 1-8  (reversible)
   kinetensin 1-8 [boundary] -> kinetensin 1-8 [extracellular]

721. Exchange of Neuromedin N
   neuromedin N [extracellular] -> neuromedin N [boundary]

722. Exchange of Neuromedin N  (reversible)
   neuromedin N [boundary] -> neuromedin N [extracellular]

723. Exchange of Neuromedin N (1-4)
   neuromedin N(1-4) [extracellular] -> neuromedin N(1-4) [boundary]

724. Exchange of Neuromedin N (1-4)  (reversible)
   neuromedin N(1-4) [boundary] -> neuromedin N(1-4) [extracellular]

725. Exchange of N-Acylsphingosine
   ceramide pool [extracellular] -> ceramide pool [boundary]

726. Exchange of N-Acylsphingosine  (reversible)
   ceramide pool [boundary] -> ceramide pool [extracellular]

727. Exchange of Alloxan
   alloxan [extracellular] -> alloxan [boundary]

728. Exchange of Alloxan  (reversible)
   alloxan [boundary] -> alloxan [extracellular]

729. Exchange of (5Z, 9E, 14Z)- (8Xi, 11R, 12S)-11, 12-Epoxy-8-Hydroxyicosa-5, 9, 14-Trienoate
   hepoxilin A3 [extracellular] -> hepoxilin A3 [boundary]

730. Exchange of (5Z, 9E, 14Z)- (8Xi, 11R, 12S)-11, 12-Epoxy-8-Hydroxyicosa-5, 9, 14-Trienoate  (reversible)
   hepoxilin A3 [boundary] -> hepoxilin A3 [extracellular]

731. Exchange of Docosenoic Acid (C22:1)
   cis-erucic acid [extracellular] -> cis-erucic acid [boundary]

732. Exchange of Docosenoic Acid (C22:1) (reversible)
   cis-erucic acid [boundary] -> cis-erucic acid [extracellular]

733. Exchange of Behenic Acid
   behenic acid [extracellular] -> behenic acid [boundary]

734. Exchange of Behenic Acid (reversible)
   behenic acid [boundary] -> behenic acid [extracellular]

735. Exchange of Hydroxy Proline
   trans-4-hydroxy-L-proline [extracellular] -> trans-4-hydroxy-L-proline [boundary]

736. Exchange of Hydroxy Proline (reversible)
   trans-4-hydroxy-L-proline [boundary] -> trans-4-hydroxy-L-proline [extracellular]

737. Exchange of Deoxycholic Acid
   3alpha,12alpha-dihydroxy-5beta-cholanate [extracellular] -> 3alpha,12alpha-dihydroxy-5beta-cholanate [boundary]

738. Exchange of Deoxycholic Acid (reversible)
   3alpha,12alpha-dihydroxy-5beta-cholanate [boundary] -> 3alpha,12alpha-dihydroxy-5beta-cholanate [extracellular]

739. Exchange of Taurodeoxycholic Acid
   taurodeoxycholate [extracellular] -> taurodeoxycholate [boundary]

740. Exchange of Taurodeoxycholic Acid (reversible)
   taurodeoxycholate [boundary] -> taurodeoxycholate [extracellular]

741. Exchange of FMN
   FMN [extracellular] -> FMN [boundary]

742. Exchange of FMN (reversible)
   FMN [boundary] -> FMN [extracellular]

743. Exchange of N,N-Dimethylglycine
   dimethylglycine [extracellular] -> dimethylglycine [boundary]

744. Exchange of N,N-Dimethylglycine (reversible)
   dimethylglycine [boundary] -> dimethylglycine [extracellular]

745. Exchange of L-Kynurenine
   kynurenine [extracellular] -> kynurenine [boundary]

746. Exchange of L-Kynurenine (reversible)
   kynurenine [boundary] -> kynurenine [extracellular]

747. Exchange
   3-hydroxy-L-kynurenine [extracellular] -> 3-hydroxy-L-kynurenine [boundary]

748. Exchange  (reversible)
   3-hydroxy-L-kynurenine [boundary] -> 3-hydroxy-L-kynurenine [extracellular]

749. Exchange of O-Acetylcarnitine
   O-acetylcarnitine [extracellular] -> O-acetylcarnitine [boundary]

750. Exchange of O-Acetylcarnitine (reversible)
   O-acetylcarnitine [boundary] -> O-acetylcarnitine [extracellular]

751. Exchange of O-Propanoylcarnitine
   O-propanoylcarnitine [extracellular] -> O-propanoylcarnitine [boundary]

752. Exchange of O-Propanoylcarnitine (reversible)
   O-propanoylcarnitine [boundary] -> O-propanoylcarnitine [extracellular]

753. Exchange of 6Z,9Z-Octadecadienoylcarnitine
   (6Z,9Z)-octadecadienoylcarnitine [extracellular] -> (6Z,9Z)-octadecadienoylcarnitine [boundary]

754. Exchange of 6Z,9Z-Octadecadienoylcarnitine (reversible)
   (6Z,9Z)-octadecadienoylcarnitine [boundary] -> (6Z,9Z)-octadecadienoylcarnitine [extracellular]

755. Exchange of L-Oleoylcarnitine
   octadecenoylcarnitine(5) [extracellular] -> octadecenoylcarnitine(5) [boundary]

756. Exchange of L-Oleoylcarnitine (reversible)
   octadecenoylcarnitine(5) [boundary] -> octadecenoylcarnitine(5) [extracellular]

757. Exchange of O-Octadecanoyl-R-Carnitine
   stearoylcarnitine [extracellular] -> stearoylcarnitine [boundary]

758. Exchange of O-Octadecanoyl-R-Carnitine (reversible)
   stearoylcarnitine [boundary] -> stearoylcarnitine [extracellular]

759. Exchange of L-Palmitoylcarnitine
   L-palmitoylcarnitine [extracellular] -> L-palmitoylcarnitine [boundary]

760. Exchange of L-Palmitoylcarnitine (reversible)
   L-palmitoylcarnitine [boundary] -> L-palmitoylcarnitine [extracellular]

761. Exchange of Palmitoleoyl-Carnitine
   palmitoleoyl-carnitine [extracellular] -> palmitoleoyl-carnitine [boundary]

Subsystem: Exchange/demand reactions